Organism: Mus musculus
Category: Metabolite Pathway / Metabolic

## Summary
A triglyceride (TG, triacylglycerol, TAG, or triacylglyceride) is an ester derived from glycerol and three fatty acids. Triglycerides are the main constituents of body fat in humans and other animals, as well as vegetable fat. They are also present in the blood to enable the bidirectional transference of adipose fat and blood glucose from the liver, and are a major component of human skin oils (Wikipedia). De novo biosynthesis of triglycerides is also known as the phosphatidic acid pathway, and it is mainly associated with the liver and adipose tissue. All membrane-localized enzymes are coloured dark green in the image. First, dihydroxyacetone phosphate (or glycerone phosphate) from glycolysis is used by the cytosolic enzyme glycerol-3-phosphate dehydrogenase [NAD(+)] to synthesize sn-glycerol 3-phosphate. Second, the mitochondrial outer membrane enzyme glycerol-3-phosphate acyltransferase esterifies an acyl-group to the sn-1 position of sn-glycerol 3-phosphate to form 1-acyl-sn-glycerol 3-phosphate (lysophosphatidic acid or LPA). The next three steps are localized to the endoplasmic reticulum membrane. The enzyme 1-acyl-sn-glycerol-3-phosphate acyltransferase converts LPA into phosphatidic acid (1,2-diacyl-sn-glycerol 3-phosphate) by esterifying an acyl-group to the sn-2 position of the glycerol backbone. Next, magnesium-dependent phosphatidate phosphatase catalyzes the conversion of phosphatidic acid into diacylglycerol. Last, the enzyme diacylglycerol O-acyltransferase synthesizes triacylglycerol from diacylglycerol and a fatty acyl-CoA.

## Reactions
1. NADH + Dihydroxyacetone phosphate + Hydrogen Ion => NAD + Glycerol 3-phosphate; catalysed by Glycerol-3-phosphate dehydrogenase [NAD(+)], cytoplasmic (Gpd1)
2. Oleoyl-CoA + Glycerol 3-phosphate => Coenzyme A + LPA(18:1(9Z)/0:0); catalysed by Glycerol-3-phosphate acyltransferase 1, mitochondrial (Gpam)
3. Transport: LPA(18:1(9Z)/0:0) [Mitochondrial Outer Membrane] => LPA(18:1(9Z)/0:0) [Endoplasmic Reticulum Membrane]
4. LPA(18:1(9Z)/0:0) + Eicosadienoyl-CoA => Coenzyme A + PA(18:1(9Z)/20:2(11Z,14Z)); catalysed by 1-acyl-sn-glycerol-3-phosphate acyltransferase beta (Agpat2)
5. Water + PA(18:1(9Z)/20:2(11Z,14Z)) => DG(18:1(9Z)/20:2(11Z,14Z)/0:0) + Phosphate; catalysed by Phosphatidate phosphatase LPIN1 (Lpin1)
6. DG(18:1(9Z)/20:2(11Z,14Z)/0:0) + Docosanoyl-CoA => Coenzyme A + TG(18:1(9Z)/20:2(11Z,14Z)/22:0); catalysed by Diacylglycerol O-acyltransferase 1 (Dgat1)

## Linked pathways
Glycolysis via Dihydroxyacetone phosphate

## Proteins
Diacylglycerol O-acyltransferase 1 (Dgat1, Q9Z2A7); Glycerol-3-phosphate acyltransferase 1, mitochondrial (Gpam, Q61586); Phosphatidate phosphatase LPIN1 (Lpin1, Q91ZP3); 1-acyl-sn-glycerol-3-phosphate acyltransferase beta (Agpat2, Q8K3K7); Glycerol-3-phosphate dehydrogenase [NAD(+)], cytoplasmic (Gpd1, P13707)

## Metabolites
Coenzyme A; DG(18:1(9Z)/20:2(11Z,14Z)/0:0); Dihydroxyacetone phosphate; Docosanoyl-CoA; Eicosadienoyl-CoA; Glycerol 3-phosphate; Hydrogen Ion; LPA(18:1(9Z)/0:0); NAD; NADH; Oleoyl-CoA; PA(18:1(9Z)/20:2(11Z,14Z)); Phosphate; TG(18:1(9Z)/20:2(11Z,14Z)/22:0); Water

## References
PMID 8944226, PMID 3027100, PMID 3755721, PMID 3015943, PMID 11792863, PMID 11138012, PMID 16141072

Pathway: De Novo Triacylglycerol Biosynthesis TG(18:1(9Z)/20:2(11Z,14Z)/22:0) (SMP0066512, PW067522)